# De Novo Triacylglycerol Biosynthesis TG(16:0/16:1(9Z)/22:0) (SMP0065164, PW066174)

Organism: Mus musculus
Category: Metabolic

## Summary
A triglyceride (TG, triacylglycerol, TAG, or triacylglyceride) is an ester derived from glycerol and three fatty acids. Triglycerides are the main constituents of body fat in humans and other animals, as well as vegetable fat. They are also present in the blood to enable the bidirectional transference of adipose fat and blood glucose from the liver, and are a major component of human skin oils (Wikipedia). De novo biosynthesis of triglycerides is also known as the phosphatidic acid pathway, and it is mainly associated with the liver and adipose tissue. All membrane-localized enzymes are coloured dark green in the image. First, dihydroxyacetone phosphate (or glycerone phosphate) from glycolysis is used by the cytosolic enzyme glycerol-3-phosphate dehydrogenase [NAD(+)] to synthesize sn-glycerol 3-phosphate. Second, the mitochondrial outer membrane enzyme glycerol-3-phosphate acyltransferase esterifies an acyl-group to the sn-1 position of sn-glycerol 3-phosphate to form 1-acyl-sn-glycerol 3-phosphate (lysophosphatidic acid or LPA). The next three steps are localized to the endoplasmic reticulum membrane. The enzyme 1-acyl-sn-glycerol-3-phosphate acyltransferase converts LPA into phosphatidic acid (1,2-diacyl-sn-glycerol 3-phosphate) by esterifying an acyl-group to the sn-2 position of the glycerol backbone. Next, magnesium-dependent phosphatidate phosphatase catalyzes the conversion of phosphatidic acid into diacylglycerol. Last, the enzyme diacylglycerol O-acyltransferase synthesizes triacylglycerol from diacylglycerol and a fatty acyl-CoA.

## Proteins
Diacylglycerol O-acyltransferase 1 (Dgat1, Q9Z2A7); Glycerol-3-phosphate acyltransferase 1, mitochondrial (Gpam, Q61586); Phosphatidate phosphatase LPIN1 (Lpin1, Q91ZP3); 1-acyl-sn-glycerol-3-phosphate acyltransferase beta (Agpat2, Q8K3K7); Glycerol-3-phosphate dehydrogenase [NAD(+)], cytoplasmic (Gpd1, P13707)

## Metabolites
Coenzyme A; DG(16:0/16:1(9Z)/0:0); Dihydroxyacetone phosphate; Docosanoyl-CoA; Glycerol 3-phosphate; Hydrogen Ion; LPA(16:0/0:0); NAD; NADH; PA(16:0/16:1(9Z)); Palmitoleyl-CoA; Palmityl-CoA; Phosphate; TG(16:0/16:1(9Z)/22:0); Water

## Reactions and transport
1. NADH + Dihydroxyacetone phosphate + Hydrogen Ion => NAD + Glycerol 3-phosphate; enzyme: Glycerol-3-phosphate dehydrogenase [NAD(+)], cytoplasmic (Gpd1)
2. Palmityl-CoA + Glycerol 3-phosphate => Coenzyme A + LPA(16:0/0:0); enzyme: Glycerol-3-phosphate acyltransferase 1, mitochondrial (Gpam)
3. Transport: LPA(16:0/0:0) [Mitochondrial Outer Membrane] => LPA(16:0/0:0) [Endoplasmic Reticulum Membrane]
4. LPA(16:0/0:0) + Palmitoleyl-CoA => Coenzyme A + PA(16:0/16:1(9Z)); enzyme: 1-acyl-sn-glycerol-3-phosphate acyltransferase beta (Agpat2)
5. Water + PA(16:0/16:1(9Z)) => DG(16:0/16:1(9Z)/0:0) + Phosphate; enzyme: Phosphatidate phosphatase LPIN1 (Lpin1)
6. Docosanoyl-CoA + DG(16:0/16:1(9Z)/0:0) => Coenzyme A + TG(16:0/16:1(9Z)/22:0); enzyme: Diacylglycerol O-acyltransferase 1 (Dgat1)

## Linked pathways
Glycolysis via Dihydroxyacetone phosphate